Citric Acid Cycle in an organism or community that the file does not name
Subsystem of lane122s000599_bin.1.p (franciscozorrilla/soil_auxo), a genome-scale metabolic model of an organism or community that the file does not name. It holds 10 reactions and 11 genes.
The model file names no subsystems; reactions are grouped by the subsystem or pathway that their identifiers have in BiGG, VMH, KEGG or MetaCyc, so a group may be only a fragment of its pathway.

1. Fumarate reductase (FRD2)
   Fumarate + Menaquinol 8 -> Menaquinone 8 + Succinate  (cytosol)
   Genes: NODE_120_length_3784_cov_2_195306_2 or NODE_21_length_14023_cov_2_586763_1 or (NODE_120_length_3784_cov_2_195306_1 and NODE_21_length_14023_cov_2_586763_1)

2. Succinyl-CoA synthetase (ADP-forming) (SUCOAS), EC 6.2.1.5
   ATP + CoA + Succinate <-> ADP + Phosphate + Succinyl-CoA  (cytosol)
   Genes: NODE_27_length_12191_cov_2_527324_12 or NODE_27_length_12191_cov_2_527324_13

3. Fumarate reductase (FRD3), EC 1.3.99.1
   2-Demethylmenaquinol 8 + Fumarate -> 2-Demethylmenaquinone 8 + Succinate  (cytosol)
   Genes: NODE_21_length_14023_cov_2_586763_1 or (NODE_120_length_3784_cov_2_195306_1 and NODE_21_length_14023_cov_2_586763_1)

4. Malate dehydrogenase (MDH), EC 1.1.1.299, 1.1.1.37
   L-Malate + NAD+ <-> H+ + NADH + Oxaloacetate  (cytosol)
   Genes: NODE_129_length_3511_cov_3_183460_1

5. Citrate synthase (CS), EC 2.3.3.1, 2.3.3.16, 2.3.3.3
   Acetyl-CoA + H2O + Oxaloacetate -> Citrate + CoA + H+  (cytosol)
   Genes: NODE_48_length_8520_cov_1_861068_8

6. Aconitate hydratase (ACONT), EC 4.2.1.3
   Citrate <-> Isocitrate  (cytosol)
   Genes: NODE_43_length_9974_cov_2_815904_1

7. Isocitrate dehydrogenase (NADP) (ICDHyr), EC 1.1.1.42
   Isocitrate + NADP+ <-> 2-Oxoglutarate + CO2 + NADPH  (cytosol)
   Genes: NODE_125_length_3573_cov_2_687643_2

8. 2-Oxogluterate dehydrogenase (AKGDH), EC 1.2.1.52, 1.2.4.2, 1.8.1.4, 2.3.1.61
   2-Oxoglutarate + CoA + NAD+ -> CO2 + NADH + Succinyl-CoA  (cytosol)
   Genes: NODE_10_length_17291_cov_2_601022_20

9. 2 oxoglutarate decarboxylase (OXGDC), EC 4.1.1.71
   2-Oxoglutarate + H+ -> CO2 + Succinic semialdehyde  (cytosol)

10. Citrate lyase (CITL), EC 4.1.3.6
   Citrate -> Acetate + Oxaloacetate  (cytosol)
   Genes: NODE_89_length_5490_cov_2_121559_1